adenosine nucleotides degradation II in an organism or community that the file does not name
Subsystem of MGYG000317366.gff (ParkinsonLab/ChickenGIT_modeling), a genome-scale metabolic model of an organism or community that the file does not name. It holds 11 reactions and 2 genes.

reaction | equation | compartment | EC | gene rule | PMID
rxn01138_c0: Adenosine:phosphate alpha-D-ribosyltransferase | Phosphate + Adenosine <=> Ribose 1-phosphate + Adenine | cytosol | 2.4.2.1 | MGYG000317366_4_25809_26510 | -
rxn01859_c0: Deoxyadenosine:orthophosphate ribosyltransferase | Phosphate + Deoxyadenosine <=> Adenine + deoxyribose-1-phosphate | cytosol | 2.4.2.1 | MGYG000317366_4_25809_26510 | -
rxn01446_c0: Deoxyguanosine:orthophosphate ribosyltransferase | Phosphate + Deoxyguanosine <=> deoxyribose-1-phosphate + Guanine | cytosol | 2.4.2.2, 2.4.2.4 | MGYG000317366_4_25809_26510 or MGYG000317366_5_3930_5117 | -
rxn01548_c0: guanosine:phosphate alpha-D-ribosyltransferase | Phosphate + Guanosine <=> Ribose 1-phosphate + Guanine | cytosol | 2.4.2.1 | MGYG000317366_4_25809_26510 | -
rxn01358_c0: inosine:phosphate alpha-D-ribosyltransferase | Phosphate + Inosine <=> Ribose 1-phosphate + HYXN | cytosol | 2.4.2.1 | MGYG000317366_4_25809_26510 | -
rxn01985_c0: Deoxyinosine:orthophosphate ribosyltransferase | Phosphate + Deoxyinosine <=> deoxyribose-1-phosphate + HYXN | cytosol | 2.4.2.2, 2.4.2.4 | MGYG000317366_4_25809_26510 or MGYG000317366_5_3930_5117 | -
rxn01799_c0: deoxyuridine:orthophosphate 2-deoxy-D-ribosyltransferase | Phosphate + Deoxyuridine <=> Uracil + deoxyribose-1-phosphate | cytosol | 2.4.2.2, 2.4.2.4 | MGYG000317366_4_25809_26510 or MGYG000317366_5_3930_5117 | -
rxn01684_c0: purine-nucleoside:phosphate ribosyltransferase | Phosphate + Nebularine <=> Ribose 1-phosphate + Purine | cytosol | 2.4.2.1 | MGYG000317366_4_25809_26510 | -
rxn01646_c0: N-Ribosylnicotinamide:orthophosphate ribosyltransferase | Phosphate + N-Ribosylnicotinamide => H+ + Ribose 1-phosphate + Nicotinamide | cytosol | 2.4.2.1 | MGYG000317366_4_25809_26510 | -
rxn01647_c0: Nicotinate D-ribonucleoside:orthophosphate ribosyltransferase | Phosphate + Nicotinate D-ribonucleoside => H+ + Ribose 1-phosphate + Niacin | cytosol | 2.4.2.1 | MGYG000317366_4_25809_26510 | -
rxn01649_c0: Xanthosine:orthophosphate ribosyltransferase | Phosphate + Xanthosine => Ribose 1-phosphate + XAN | cytosol | 2.4.2.1 | MGYG000317366_4_25809_26510 | -

Genes: MGYG000317366_4_25809_26510, MGYG000317366_5_3930_5117